One subsystem of AGORA 1.03 Bacteroides fragilis 638R, a genome-scale metabolic model of Bacteroides fragilis 638R: 12 reactions and 12 genes.

1. adenylsuccinate lyase, EC 4.3.2.2
   N6-(1,2-Dicarboxyethyl)-AMP ⇌ AMP + Fumarate  (cytosol)
   Genes: 862962.26.peg.4025

2. adenylosuccinate lyase, EC 4.3.2.2
   (S)-2-[5-Amino-1-(5-phospho-D-ribosyl)imidazole-4-carboxamido]succinate ⇌ 5-Amino-1-(5-Phospho-D-ribosyl)imidazole-4-carboxamide + Fumarate  (cytosol)
   Genes: 862962.26.peg.4025

3. Phosphoribosylaminoimidazolecarboxamide Formyltransferase, EC 2.1.2.3
   10-Formyltetrahydrofolate + 5-Amino-1-(5-Phospho-D-ribosyl)imidazole-4-carboxamide ⇌ 5-Formamido-1-(5-phospho-D-ribosyl)imidazole-4-carboxamide + 5,6,7,8-Tetrahydrofolate  (cytosol)
   Genes: 862962.26.peg.2772 or 862962.26.peg.4123

4. IMP Cyclohydrolase, EC 2.1.2.3, 3.5.4.10
   H2O + IMP ⇌ 5-Formamido-1-(5-phospho-D-ribosyl)imidazole-4-carboxamide  (cytosol)
   Genes: 862962.26.peg.4123

5. Glutamine Phosphoribosyldiphosphate Amidotransferase, EC 2.4.2.14
   L-glutamine + H2O + 5-Phospho-alpha-D-ribose 1-diphosphate → L-glutamate(1-) + Diphosphate + 5-Phospho-beta-D-ribosylamine  (cytosol)
   Genes: 862962.26.peg.1317 or 862962.26.peg.2728

6. phosphoribosylglycinamide synthetase
   ATP + Glycine + 5-Phospho-beta-D-ribosylamine → ADP + N1-(5-Phospho-D-ribosyl)glycinamide + H+ + phosphate  (cytosol)
   Genes: 862962.26.peg.82

7. phosphoribosylglycinamide formyltransferase, irreversible
   10-Formyltetrahydrofolate + N1-(5-Phospho-D-ribosyl)glycinamide → N2-Formyl-N1-(5-phospho-D-ribosyl)glycinamide + H+ + 5,6,7,8-Tetrahydrofolate  (cytosol)
   Genes: 862962.26.peg.170 or 862962.26.peg.2327

8. Phosphoribosylformylglycinamidine Synthase, EC 6.3.5.3
   ATP + N2-Formyl-N1-(5-phospho-D-ribosyl)glycinamide + L-glutamine + H2O → ADP + 2-(Formamido)-N1-(5-phospho-D-ribosyl)acetamidine + L-glutamate(1-) + H+ + phosphate  (cytosol)
   Genes: 862962.26.peg.3284

9. phosphoribosylaminoimidazole synthase, EC 6.3.3.1
   ATP + 2-(Formamido)-N1-(5-phospho-D-ribosyl)acetamidine → ADP + 5-amino-1-(5-phospho-D-ribosyl)imidazole + 2 H+ + phosphate  (cytosol)
   Genes: 862962.26.peg.911

10. Phosphoribosylaminoimidazole carboxylase
   5-amino-1-(5-phospho-D-ribosyl)imidazole + ATP + Bicarbonate → 5-amino-1-(5-phospho-D-ribosyl)imidazole-4-carboxylate + ADP + H+ + phosphate  (cytosol)
   Genes: 862962.26.peg.4433

11. phosphoribosylaminoimidazolesuccinocarboxamide synthase, EC 6.3.2.6
   5-amino-1-(5-phospho-D-ribosyl)imidazole-4-carboxylate + L-aspartate(1-) + ATP → (S)-2-[5-Amino-1-(5-phospho-D-ribosyl)imidazole-4-carboxamido]succinate + ADP + H+ + phosphate  (cytosol)
   Genes: 862962.26.peg.918

12. GAR transformylase-T, EC 2.1.2, 2.1.2.-
   ATP + Formate + N1-(5-Phospho-D-ribosyl)glycinamide → ADP + N2-Formyl-N1-(5-phospho-D-ribosyl)glycinamide + H+ + phosphate  (cytosol)
   Genes: 862962.26.peg.2327

Genes: 862962.26.peg.4025, 862962.26.peg.2772, 862962.26.peg.4123, 862962.26.peg.4433, 862962.26.peg.170, 862962.26.peg.2327, 862962.26.peg.1317, 862962.26.peg.2728, 862962.26.peg.82, 862962.26.peg.911, 862962.26.peg.918, 862962.26.peg.3284

Subsystem: Purine synthesis